AGORA2 uncultured Blautia sp ERR1022472: Citric acid cycle
Organism: uncultured Blautia sp ERR1022472
11 reactions and 10 genes.

- Citrate <-> cis-Aconitate + H2O in the cytosol. aconitase (half-reaction A, Citrate hydro-lyase) (EC 4.2.1.3), encoded by uncultured_Blautia_sp_ERR1022472.RAST.CDS.340.
- cis-Aconitate + H2O <-> Isocitrate in the cytosol. aconitase (half-reaction B, Isocitrate hydro-lyase) (EC 4.2.1.3), encoded by uncultured_Blautia_sp_ERR1022472.RAST.CDS.340.
- Citrate + CoA + H+ <-> Acetyl-CoA + H2O + Oxaloacetate in the cytosol. Oxaloacetate synthase, reversible (EC 2.3.3.1, 2.3.3.3, 4.1.3.7), encoded by uncultured_Blautia_sp_ERR1022472.RAST.CDS.447 or uncultured_Blautia_sp_ERR1022472.RAST.CDS.3196.
- L-malate + NAD+ <-> H+ + NADH + Oxaloacetate in the cytosol. Malate Dehydrogenase (EC 1.1.1.299, 1.1.1.37), encoded by uncultured_Blautia_sp_ERR1022472.RAST.CDS.3943.
- ATP + Oxaloacetate <-> ADP + CO2 + Phosphoenolpyruvate in the cytosol. phosphoenolpyruvate carboxykinase (EC 4.1.1.49), encoded by uncultured_Blautia_sp_ERR1022472.RAST.CDS.47.
- Fumarate + Menaquinol 8 -> Menaquinone 8 + Succinate in the cytosol. fumarate reductase (EC 1.3.99.1), encoded by uncultured_Blautia_sp_ERR1022472.RAST.CDS.506.
- FAD + Succinate <-> FADH2 + Fumarate in the cytosol. succinate dehydrogenase (EC 1.3.5.2), encoded by uncultured_Blautia_sp_ERR1022472.RAST.CDS.506.
- 2-Demethylmenaquinol 8 + Fumarate -> 2-Demethylmenaquinone 8 + Succinate in the cytosol. fumarate reductase (EC 1.3.99.1), encoded by uncultured_Blautia_sp_ERR1022472.RAST.CDS.506.
- Ubiquinone-8 + Succinate -> Fumarate + Ubiquinol-8 in the cytosol. succinate dehydrogenase (irreversible) (EC 1.3.5.2), encoded by uncultured_Blautia_sp_ERR1022472.RAST.CDS.506 or uncultured_Blautia_sp_ERR1022472.RAST.CDS.2366 or uncultured_Blautia_sp_ERR1022472.RAST.CDS.2365.
- Fumarate + Ubiquinol-8 -> Ubiquinone-8 + Succinate in the cytosol. fumarate reductase (EC 1.3.99.1), no gene assigned.
- Fumarate + H2O <-> L-malate in the cytosol. Fumarase (EC 4.2.1.2), encoded by uncultured_Blautia_sp_ERR1022472.RAST.CDS.3682 or uncultured_Blautia_sp_ERR1022472.RAST.CDS.3681.